Glutathione metabolism in Bacillus cereus R309803
Subsystem of AGORA2 Bacillus cereus R309803, a genome-scale metabolic model of Bacillus cereus R309803, version 2.01. It holds 8 reactions and 17 genes.

- L-cysteinylglycine + H2O => L-cysteine + Glycine in the cytosol. Alanyl Aminopeptidase (Cys-Gly) (EC 3.4.11.1, 3.4.11.2, 3.4.11.23, 3.4.13.-, 3.4.13.18), encoded by (BCERE0009_RS07380 or BCERE0009_RS00445 or BCERE0009_RS25415 or WP_000256353.1) or BCERE0009_RS23355 or (BCERE0009_RS20105 or BCERE0009_RS17895) or BCERE0009_RS11155 or BCERE0009_RS07590.
- ATP + L-cysteine + L-glutamate => ADP + gamma-L-Glutamyl-L-cysteine + H+ + phosphate in the cytosol. Gamma-Glutamylcysteine Synthetase (EC 6.3.2.2), encoded by BCERE0009_RS27395.
- ATP + gamma-L-Glutamyl-L-cysteine + Glycine => ADP + Reduced glutathione + H+ + phosphate in the cytosol. Glutathione Synthetase (EC 6.3.2.3), encoded by BCERE0009_RS27395.
- CoA + Reduced glutathione + NADP+ <=> CoA-glutathione + NADPH in the cytosol. glutathione:NADP+ oxidoreductase (CoA-acylating), encoded by WP_000087606.1 or BCERE0009_RS03590.
- 15(S)-HPETE(1-) + 2 Reduced glutathione <=> Oxidized glutathione + H2O + (15S)-15-Hydroxy-5,8,11-cis-13-trans-eicosatetraenoate in the cytosol. Glutathione: 15-HPETE oxidoreductase, encoded by WP_000158180.1.
- 2 Reduced glutathione + Hydrogen peroxide => Oxidized glutathione + 2 H2O in the cytosol. Glutathione Peroxidase (EC 1.11.1.9), encoded by WP_000158180.1 or WP_000158180.1.
- 5-oxoprolinate + ATP + 2 H2O => ADP + L-glutamate + H+ + phosphate in the cytosol. 5-Oxoproline Amidohydrolase (ATP-Hydrolysing) (Ir) (EC 3.5.2.9), encoded by WP_001209831.1 or BCERE0009_RS25365.
- N1,N8-Bis(glutathionyl)spermidine + Hydroperoxide <=> H2O + ROH + Trypanothione disulfide in the cytosol. trypanothione:hydroperoxide oxidoreductase, encoded by WP_002017422.1 or WP_000924420.1.

Genes: BCERE0009_RS07380, BCERE0009_RS00445, BCERE0009_RS25415, WP_000256353.1, BCERE0009_RS23355, BCERE0009_RS20105, BCERE0009_RS17895, BCERE0009_RS11155, BCERE0009_RS07590, WP_000087606.1, BCERE0009_RS03590, BCERE0009_RS27395, WP_000158180.1, WP_001209831.1, BCERE0009_RS25365, WP_002017422.1, WP_000924420.1